# Biosynthesis of unsaturated fatty acids - Xenorhabdus bovienii SS-2004
KEGG pathway xbo01040
Organism: Xenorhabdus bovienii SS-2004 (Prokaryotes > Bacteria > Enterobacteria > Xenorhabdus)
Genes are placed on KEGG's reference pathway by orthology. The organism may not use every step.
Class: Metabolism > Lipid metabolism

Reactions:
* Palmitoyl-CoA => Hexadecanoic acid. Palmitoyl-CoA + H2O <=> CoA + Hexadecanoic acid (R01274, EC 3.1.2.2, 3.1.2.-). Catalysed by acyl-CoA thioesterase I: tesA (XBJ1_1589); acyl-CoA thioesterase: yciA (XBJ1_2413).
